Path2Models BMID000000140784: genome-scale metabolic model of Bacillus clausii (strain KSM-K16)
Generated automatically from KEGG and MetaCyc with the SuBliMinaL Toolbox for the Path2Models project (PMID 24180668). The file also holds 1979 placeholder transport steps without genes, one for each metabolite, which are not listed.

The model has 2033 reactions, 3895 metabolites and 1745 genes. Metabolites by compartment: intracellular 1931, extracellular 1931, biomass 33.
The model assigns no subsystems; reactions are grouped by the KEGG pathway of their KEGG reaction, so a group may be only a fragment of its pathway. Arrows are two-way because the pipeline did not curate directions.

Subsystems (reactions, genes):
- Reactions with no subsystem: 763, 574
- Purine metabolism: 107, 144
- Pyrimidine metabolism: 80, 94
- Arginine and proline metabolism: 52, 99
- Glycolysis / Gluconeogenesis: 47, 95
- Fatty acid biosynthesis: 44, 26
- Pyruvate metabolism: 42, 70
- Cysteine and methionine metabolism: 41, 56
- Amino sugar and nucleotide sugar metabolism: 39, 60
- Glycine, serine and threonine metabolism: 35, 74
- Galactose metabolism: 32, 36
- Butanoate metabolism: 32, 49
- Pentose phosphate pathway: 31, 73
- Carbon fixation pathways in prokaryotes: 31, 62
- Alanine, aspartate and glutamate metabolism: 31, 68
- Phenylalanine, tyrosine and tryptophan biosynthesis: 30, 38
- Methane metabolism: 29, 74
- Fructose and mannose metabolism: 29, 63
- Valine, leucine and isoleucine degradation: 29, 45
- Glyoxylate and dicarboxylate metabolism: 29, 60
- One carbon pool by folate: 29, 24
- Folate biosynthesis: 29, 31
- Citrate cycle (TCA cycle): 26, 40
- Fatty acid degradation: 26, 36
- Aminoacyl-tRNA biosynthesis: 26, 65
- Starch and sucrose metabolism: 24, 36
- Pantothenate and CoA biosynthesis: 24, 37
- Valine, leucine and isoleucine biosynthesis: 24, 27
- Carbon fixation in photosynthetic organisms: 23, 49
- Propanoate metabolism: 23, 33
- Fatty acid elongation: 20, 13
- Histidine metabolism: 20, 48
- Glycerophospholipid metabolism: 20, 32
- Nicotinate and nicotinamide metabolism: 20, 25
- Porphyrin and chlorophyll metabolism: 20, 32
- Pentose and glucuronate interconversions: 19, 45
- Tryptophan metabolism: 19, 32
- Phenylalanine metabolism: 19, 19
- Terpenoid backbone biosynthesis: 18, 25
- Lysine biosynthesis: 18, 42
- Nitrogen metabolism: 17, 38
- Glycerolipid metabolism: 17, 49
- Glutathione metabolism: 16, 14
- Inositol phosphate metabolism: 15, 13
- Sulfur metabolism: 15, 25
- Peptidoglycan biosynthesis: 15, 26
- Vitamin B6 metabolism: 15, 13
- Benzoate degradation: 14, 19
- Aminobenzoate degradation: 14, 15
- Tyrosine metabolism: 14, 24
- Ubiquinone and other terpenoid-quinone biosynthesis: 13, 9
- beta-Alanine metabolism: 13, 20
- Selenocompound metabolism: 13, 20
- Thiamine metabolism: 12, 21
- Riboflavin metabolism: 12, 15
- Biotin metabolism: 12, 15
- Lysine degradation: 10, 22
- Cyanoamino acid metabolism: 10, 15
- alpha-Linolenic acid metabolism: 9, 6
- Ascorbate and aldarate metabolism: 8, 24
- Bisphenol degradation: 8, 6
- Streptomycin biosynthesis: 8, 12
- Polycyclic aromatic hydrocarbon degradation: 8, 4
- Biosynthesis of unsaturated fatty acids: 7, 15
- D-Glutamine and D-glutamate metabolism: 7, 27
- D-Arginine and D-ornithine metabolism: 6, 1
- Chloroalkane and chloroalkene degradation: 6, 13
- Naphthalene degradation: 6, 4
- Steroid degradation: 6, 0
- Taurine and hypotaurine metabolism: 5, 12
- C5-Branched dibasic acid metabolism: 5, 12
- Tropane, piperidine and pyridine alkaloid biosynthesis: 5, 5
- Limonene and pinene degradation: 5, 11
- Xylene degradation: 5, 4
- Synthesis and degradation of ketone bodies: 4, 9
- Geraniol degradation: 4, 4
- Phenylpropanoid biosynthesis: 4, 3
- Chlorocyclohexane and chlorobenzene degradation: 4, 2
- Polyketide sugar unit biosynthesis: 4, 8
- Arachidonic acid metabolism: 4, 4
- Toluene degradation: 4, 2
- Lipoic acid metabolism: 4, 6
- Glucosinolate biosynthesis: 3, 3
- Dioxin degradation: 3, 4
- D-Alanine metabolism: 3, 6
- Butirosin and neomycin biosynthesis: 3, 6
- Retinol metabolism: 3, 5
- Phosphonate and phosphinate metabolism: 3, 2
- Biosynthesis of siderophore group nonribosomal peptides: 3, 1
- Penicillin and cephalosporin biosynthesis: 2, 4
- Novobiocin biosynthesis: 2, 3
- Isoquinoline alkaloid biosynthesis: 2, 1
- Styrene degradation: 2, 4
- Stilbenoid, diarylheptanoid and gingerol biosynthesis: 2, 3
- Flavonoid biosynthesis: 1, 2
- Caprolactam degradation: 1, 2
- Benzoxazinoid biosynthesis: 1, 3
- Biosynthesis of vancomycin group antibiotics: 1, 2
- Tetracycline biosynthesis: 1, 6
- Aflatoxin biosynthesis: 1, 6
- Ethylbenzene degradation: 1, 3
- Biosynthesis of type II polyketide products: 1, 2
- Zeatin biosynthesis: 1, 1
- Fluorobenzoate degradation: 1, 1
- Biosynthesis of ansamycins: 1, 3
- Caffeine metabolism: 1, 1
- Sesquiterpenoid and triterpenoid biosynthesis: 1, 0
- Insect hormone biosynthesis: 1, 0
- Linoleic acid metabolism: 1, 1

Biomass reaction BIOMASS_REACTION: glycine + L-tyrosine zwitterion + L-aspartate(1-) + L-lysinium(1+) + L-threonine zwitterion + L-isoleucine zwitterion + L-leucine zwitterion + L-valine zwitterion + L-argininium(1+) + L-asparagine zwitterion + glutamate(1-) + L-glutamine zwitterion + L-proline + L-histidine zwitterion + L-alanine zwitterion + L-serine + L-cysteine zwitterion + L-methionine zwitterion + L-phenylalanine + L-tryptophan zwitterion + AMP + GMP(3-) + CMP + UMP(2-) + dAMP + dGMP(2-) + dCMP(2-) + dTMP + glycogen + ATP => ADP + phosphate + biomass